AGORA2 Blautia nov ERR2221170: Glycolysis/gluconeogenesis
Organism: Blautia nov ERR2221170
28 reactions and 29 genes.

- H2O + Salicin 6-phosphate -> 2-(Hydroxymethyl)phenol + D-Glucose 6-phosphate in the cytosol. 6-phospho-beta-glucosidase (EC 3.2.1.86), encoded by ERR2221170.contigs.RAST.CDS.3287.
- D-Glucose 6-phosphate <-> beta-D-glucose 6-phosphate in the cytosol. alpha-D-Glucose 6-phosphate ketol-isomerase (EC 5.3.1.9), encoded by ERR2221170.contigs.RAST.CDS.3406.
- beta-D-glucose 6-phosphate <-> D-Fructose 6-phosphate in the cytosol. beta-D-Glucose 6-phosphate ketol-isomerase (EC 5.3.1.9), encoded by ERR2221170.contigs.RAST.CDS.3406.
- ATP + D-Fructose 6-phosphate -> ADP + D-Fructose 1,6-bisphosphate + H+ in the cytosol. Phosphofructokinase (EC 2.7.1.11), encoded by ERR2221170.contigs.RAST.CDS.2654 or ERR2221170.contigs.RAST.CDS.798 or ERR2221170.contigs.RAST.CDS.737 or ERR2221170.contigs.RAST.CDS.2317.
- D-Fructose 1,6-bisphosphate <-> Dihydroxyacetone phosphate + Glyceraldehyde 3-phosphate in the cytosol. Fructose-Bisphosphate Aldolase (EC 4.1.2.13), encoded by ERR2221170.contigs.RAST.CDS.2098 or ERR2221170.contigs.RAST.CDS.2406.
- Dihydroxyacetone phosphate <-> Glyceraldehyde 3-phosphate in the cytosol. Triose-Phosphate Isomerase (EC 5.3.1.1), encoded by ERR2221170.contigs.RAST.CDS.2124 or ERR2221170.contigs.RAST.CDS.3933.
- Glyceraldehyde 3-phosphate + NAD+ + phosphate <-> 3-Phospho-D-glyceroyl phosphate + H+ + NADH in the cytosol. Glyceraldehyde-3-Phosphate Dehydrogenase (EC 1.2.1.12, 1.2.1.59), encoded by ERR2221170.contigs.RAST.CDS.2122.
- 3-Phospho-D-glycerate + ATP <-> 3-Phospho-D-glyceroyl phosphate + ADP in the cytosol. Phosphoglycerate Kinase (EC 2.7.2.3), encoded by ERR2221170.contigs.RAST.CDS.2123.
- D-Fructose 1,6-bisphosphate + H2O -> D-Fructose 6-phosphate + phosphate in the cytosol. Fructose-Bisphosphatase (EC 3.1.3.11), encoded by ERR2221170.contigs.RAST.CDS.2295.
- D-Glucose 6-phosphate <-> D-Fructose 6-phosphate in the cytosol. Glucose-6-Phosphate Isomerase (EC 5.3.1.9), encoded by ERR2221170.contigs.RAST.CDS.3406.
- H2O + Salicin 6-phosphate -> 2-(Hydroxymethyl)phenol + beta-D-glucose 6-phosphate in the cytosol. Salicin 6 phosphate glucohydrolase (EC 3.2.1.86), encoded by ERR2221170.contigs.RAST.CDS.3287.
- Arbutin 6-phosphate + H2O -> D-Glucose 6-phosphate + Hydroquinone in the cytosol. Arbutin 6-phosphate glucohydrolase (EC 3.2.1.86), encoded by ERR2221170.contigs.RAST.CDS.3287.
- Arbutin 6-phosphate + H2O -> beta-D-glucose 6-phosphate + Hydroquinone in the cytosol. Arbutin 6-phosphate glucohydrolase (EC 3.2.1.86), encoded by ERR2221170.contigs.RAST.CDS.3287.
- Ethanol + NAD+ <-> Acetaldehyde + H+ + NADH in the cytosol. alcohol dehydrogenase (ethanol) (EC 1.1.1.1, 1.1.1.71), encoded by ERR2221170.contigs.RAST.CDS.541.
- Acetaldehyde + H2O + NAD+ -> Acetate + 2 H+ + NADH in the cytosol. Aldehyde Dehydrogenase (Acetaldehyde, NAD) (EC 1.2.1.3, 1.2.1.5), encoded by ERR2221170.contigs.RAST.CDS.1419.
- 6-Phospho-beta-D-glucosyl-(1,4)-D-glucose + H2O -> D-Glucose 6-phosphate + D-glucose in the cytosol. 6-phospho-beta-glucosidase (EC 3.2.1.86), encoded by ERR2221170.contigs.RAST.CDS.3287.
- beta D-glucose <-> D-glucose in the cytosol. aldose 1-epimerase (glucose), reversible (EC 5.1.3.3), encoded by ERR2221170.contigs.RAST.CDS.1491.
- ATP + D-glucose -> ADP + D-Glucose 6-phosphate + H+ in the cytosol. Hexokinase (D-Glucose:ATP) (EC 2.7.1.1, 2.7.1.2), encoded by ERR2221170.contigs.RAST.CDS.2930.
- D-Glycerate 2-phosphate <-> H2O + Phosphoenolpyruvate in the cytosol. Enolase (EC 4.2.1.11), encoded by ERR2221170.contigs.RAST.CDS.1559.
- ADP + H+ + Phosphoenolpyruvate -> ATP + Pyruvate in the cytosol. Pyruvate Kinase (EC 2.7.1.40), encoded by ERR2221170.contigs.RAST.CDS.2533.
- L-lactate + NAD+ <-> H+ + NADH + Pyruvate in the cytosol. L-Lactate Dehydrogenase (EC 1.1.1.27), encoded by ERR2221170.contigs.RAST.CDS.493.
- ATP + phosphate + Pyruvate -> AMP + H+ + Phosphoenolpyruvate + Diphosphate in the cytosol. Pyruvate,phosphate dikinase. (EC 2.7.9.1), encoded by ERR2221170.contigs.RAST.CDS.797.
- ATP + D-Fructose 1-phosphate -> ADP + D-Fructose 1,6-bisphosphate + H+ in the cytosol. fructose-1-phosphate kinase (EC 2.7.1.56), encoded by unknown gene and (ERR2221170.contigs.RAST.CDS.2956 or ERR2221170.contigs.RAST.CDS.2402).
- ATP + D-Glucose 1-phosphate + H+ -> ADP alpha-D-glucoside(2-) + Diphosphate in the cytosol. glucose-1-phosphate adenylyltransferase (EC 2.7.7.27), encoded by ERR2221170.contigs.RAST.CDS.3269 and (ERR2221170.contigs.RAST.CDS.3270 or ERR2221170.contigs.RAST.CDS.3892 or ERR2221170.contigs.RAST.CDS.3893).
- ATP + beta D-glucose -> ADP + beta-D-glucose 6-phosphate + H+ in the cytosol. ATPD-glucose 6-phosphotransferase (EC 2.7.1.1), encoded by ERR2221170.contigs.RAST.CDS.2930.
- ATP + D-Tagatose 6-phosphate -> ADP + H+ + D-Tagatose 1,6-biphosphate in the cytosol. Phosphofructokinase (EC 2.7.1.11), encoded by ((ERR2221170.contigs.RAST.CDS.2956 or ERR2221170.contigs.RAST.CDS.2402) and unknown gene) or (ERR2221170.contigs.RAST.CDS.2654 or ERR2221170.contigs.RAST.CDS.798 or ERR2221170.contigs.RAST.CDS.737 or ERR2221170.contigs.RAST.CDS.2317).
- D-Glycerate 2-phosphate <-> 3-Phospho-D-glycerate in the cytosol. Phosphoglycerate Mutase (EC 5.4.2.1, 5.4.2.11, 5.4.2.12), encoded by ERR2221170.contigs.RAST.CDS.2126 or ERR2221170.contigs.RAST.CDS.238.
- D-Glyceraldehyde + H2O + NAD+ <-> D-glycerate + 2 H+ + NADH in the cytosol. D-Glyceraldehyde:NAD+ Oxidoreductase Ec:1.2.1.3, encoded by ERR2221170.contigs.RAST.CDS.1419.